Amino sugar and nucleotide sugar metabolism in Nostoc punctiforme PCC 73102
Subsystem of Nostoc_punctiforme_PCC_73102_net_KBase_model (jackmeersman/ComputationalBiologyResearch), a genome-scale metabolic model of Nostoc punctiforme PCC 73102. It holds 17 reactions and 23 genes.
The model file names no subsystems; reactions are grouped by the subsystem or pathway that their identifiers have in BiGG, VMH, KEGG or MetaCyc, so a group may be only a fragment of its pathway.

1. CDP-3,6-dideoxy-D-glucose 2-epimerase (rxn02975_c0), EC 5.1.3.10
   CDPparatose <=> CDPtyvelose  (cytosol_0)
   Genes: kb|g.27055.CDS.2990

2. N-Acetyl-D-glucosamine-6-phosphate amidohydrolase (rxn01484_c0), EC 3.5.1.25
   H2O + N-Acetyl-D-glucosamine 6-phosphate <=> Acetate + D-Glucosamine phosphate  (cytosol_0)
   Genes: kb|g.27055.CDS.5220

3. D glucosamine 6 phosphate aminohydrolase ketol isomerizing (rxn00552_c0), EC 3.5.99.6
   H2O + D-Glucosamine phosphate => NH3 + D-fructose-6-phosphate  (cytosol_0)
   Genes: kb|g.27055.CDS.1633

4. D-Glucosamine 1-phosphate 1,6-phosphomutase (rxn01485_c0), EC 5.4.2.10
   D-Glucosamine1-phosphate <=> D-Glucosamine phosphate  (cytosol_0)
   Genes: kb|g.27055.CDS.815

5. UDP-6-sulfo-6-deoxyglucose sulfohydrolase (rxn04027_c0), EC 3.13.1.1
   UDP-glucose + Sulfite <=> H2O + UDP-6-sulfoquinovose  (cytosol_0)
   Genes: kb|g.27055.CDS.3304

6. UDP-N-acetylmuramate:NADP+ oxidoreductase (rxn02285_c0), EC 1.1.1.158, 1.3.1.98
   NADP + UDP-MurNAc <=> NADPH + H+ + UDP-N-acetylglucosamine enolpyruvate  (cytosol_0)
   Genes: kb|g.27055.CDS.969

7. Phosphoenolpyruvate UDP N acetyl D glucosamine 1 carboxyvinyl transferase (rxn00461_c0), EC 2.5.1.7
   UDP-N-acetylglucosamine + Phosphoenolpyruvate <=> Phosphate + UDP-N-acetylglucosamine enolpyruvate  (cytosol_0)
   Genes: kb|g.27055.CDS.5025

8. chitobiose N acetylglucosaminohydrolase (rxn00016_c0), EC 3.2.1.52
   H2O + Chitobiose => 2 N-Acetyl-D-glucosamine  (cytosol_0)
   Genes: kb|g.27055.CDS.2599

9. N acetyl D glucosamine 2 epimerase (rxn00897_c0), EC 2.7.1.59, 5.1.3.8
   N-Acetyl-D-glucosamine <=> N-Acetyl-D-mannosamine  (cytosol_0)
   Genes: kb|g.27055.CDS.3766

10. phosphoenolpyruvate N acetyl D mannosamine C 1 carboxyvinyltransferase phosphate hydrolysing 2 carboxy 2 oxoethyl forming (rxn01316_c0), EC 2.5.1.56, 4.1.3.19
   H2O + Phosphoenolpyruvate + N-Acetyl-D-mannosamine => Phosphate + Neu5Ac  (cytosol_0)
   Genes: kb|g.27055.CDS.751

11. CTP N acetylneuraminate cytidylyltransferase (rxn00827_c0), EC 2.7.7.43
   CTP + Neu5Ac => PPi + H+ + CMP-N-acetylneuraminate  (cytosol_0)
   Genes: kb|g.27055.CDS.3944 or kb|g.27055.CDS.322 or kb|g.27055.CDS.3885 or kb|g.27055.CDS.218

12. Acetyl-CoA:D-glucosamine-1-phosphate N-acetyltransferase (rxn03638_c0), EC 2.3.1.157
   Acetyl-CoA + D-Glucosamine1-phosphate => CoA + H+ + N-Acetyl-D-glucosamine1-phosphate  (cytosol_0)
   Genes: (kb|g.27055.CDS.100) and (kb|g.27055.CDS.100)

13. UTP:N-acetyl-alpha-D-glucosamine-1-phosphate uridylyltransferase (rxn00293_c0), EC 2.7.7.23
   UTP + N-Acetyl-D-glucosamine1-phosphate <=> PPi + UDP-N-acetylglucosamine  (cytosol_0)
   Genes: ((kb|g.27055.CDS.100) and (kb|g.27055.CDS.100)) or ((kb|g.27055.CDS.6194))

14. UDP-N-acetyl-D-glucosamine 2-epimerase (rxn00292_c0), EC 3.2.1.183, 5.1.3.14
   H2O + UDP-N-acetylglucosamine => UDP + N-Acetyl-D-mannosamine  (cytosol_0)
   Genes: kb|g.27055.CDS.2990

15. UDP-N-acetyl-D-glucosamine 4-epimerase (rxn00295_c0), EC 5.1.3.2, 5.1.3.7
   UDP-N-acetylglucosamine <=> UDP-N-acetyl-D-galactosamine  (cytosol_0)
   Genes: kb|g.27055.CDS.5323 or kb|g.27055.CDS.1324 or kb|g.27055.CDS.4346 or kb|g.27055.CDS.604 or kb|g.27055.CDS.3888 or kb|g.27055.CDS.1310

16. UDP-N-acetyl-D-glucosamine 2-epimerase (rxn00297_c0), EC 5.1.3.14
   UDP-N-acetylglucosamine <=> UDP-N-acetyl-D-mannosamine  (cytosol_0)
   Genes: kb|g.27055.CDS.2990

17. ATP:D-galacturonate 1-phosphotransferase (rxn01455_c0), EC 2.7.1.44
   ATP + D-Galacturonate <=> ADP + H+ + D-Galacturonate 1-phosphate  (cytosol_0)
   Genes: kb|g.27055.CDS.6726

Genes: kb|g.27055.CDS.3944, kb|g.27055.CDS.322, kb|g.27055.CDS.3885, kb|g.27055.CDS.218, kb|g.27055.CDS.2990, kb|g.27055.CDS.5323, kb|g.27055.CDS.1324, kb|g.27055.CDS.4346, kb|g.27055.CDS.604, kb|g.27055.CDS.3888, kb|g.27055.CDS.1310, kb|g.27055.CDS.5220, kb|g.27055.CDS.751, kb|g.27055.CDS.1633, kb|g.27055.CDS.3304, kb|g.27055.CDS.969, kb|g.27055.CDS.5025, kb|g.27055.CDS.2599, kb|g.27055.CDS.100, kb|g.27055.CDS.6726, kb|g.27055.CDS.3766, kb|g.27055.CDS.815, kb|g.27055.CDS.6194